A KEGG organism pathway
Organism: Siniperca chuatsi (mandarin fish) (Eukaryotes > Animals > Fishes > other Teleostei)
Projected from a reference pathway through KEGG orthologs, so not all of it need apply to this organism.

## Reactions
* Sulfate => Adenylyl sulfate. ATP + Sulfate <=> Diphosphate + Adenylyl sulfate (R00529, EC 2.7.7.4). Catalysed by 3'-phosphoadenosine 5'-phosphosulfate synthase: papss1 (122873452), 122884031.
* Adenylyl sulfate => 3'-Phosphoadenylyl sulfate. ATP + Adenylyl sulfate <=> ADP + 3'-Phosphoadenylyl sulfate (R00509, EC 2.7.1.25). Catalysed by 3'-phosphoadenosine 5'-phosphosulfate synthase: papss1, 122884031.

This pathway is Sulfur cycle - Siniperca chuatsi (mandarin fish).
KEGG pathway schu01320
Class: Pathway map

Sulfur is one of the six most common chemical elements CHNOPS that constitute living organisms. This map shows a biogeochemical cycle of sulfur compounds and how different microorganisms are responsible for chemical transformations under different environments including atmospheric, hydrospheric and lithospheric environments. Details of chemical reactions and responsible enzymes are shown in map00920 for Sulfur metabolism. Here chemical transformations are represented by KEGG modules, including sulfur reduction from elemental sulfur to hydrogen sulfide by sulfur-reducing bacteria and archaea, sulfide oxidation from hydrogen sulfide to elemental sulfur by sulfur-oxidizing phototrophs, sulfur oxidataion from thiosulfate to sulfate by sulfur-oxidizing chemotrophs, dissimilatory sulfate reduction by sulfate-reducing bacteria and archaea, and assimilatory sulfate reduction by both prokaryotes and eukaryotes excluding animals.
